AGORA2 Escherichia coli KTE162, a genome-scale metabolic model of Escherichia coli KTE162: subsystems with one or two reactions

1. 2-Isopentenyl-diphosphate:ATP delta2-isopentenyltransferase
   ATP + Dimethylallyl diphosphate + H+ <=> Isopentenyladenosine-5-triphosphate + Diphosphate  (cytosol)
   Genes: WP_000764749.1 or A31I_RS05975
2. 2-Isopentenyl-diphosphate:ADP delta2-isopentenyltransferase
   ADP + Dimethylallyl diphosphate + H+ <=> Isopnetenyladenosine-5-diphosphate + Diphosphate  (cytosol)
   Genes: WP_000764749.1 or A31I_RS05975
Subsystem: Zeatin biosynthesis

1. (3S)-3-Hydroxyacyl-CoA:NAD+ oxidoreductase
   (Hydroxymethylphenyl)succinyl-CoA + NAD+ <=> Benzoylsuccinyl-CoA + H+ + NADH  (cytosol)
   Genes: A31I_RS02570 or A31I_RS10195
2. 4-Carboxymethyl-4-methylbut-2-en-1,4-olide methylmutase
   4-Methylmuconolactone <=> 3-Methylmuconolactone  (cytosol)
   Genes: WP_001295318.1
Subsystem: Toluene degradation

1. 3-Hydroxypropionyl-CoA hydro-lyase
   3-hydroxypropanoyl-CoA(4-) <=> H2O + acryloyl-CoA(4-)  (cytosol)
   Genes: (A31I_RS10195 or WP_001059067.1 or A31I_RS02570) or (WP_001069461.1 or A31I_RS13145)
Subsystem: Carbon fixation pathways in prokaryotes

1. 2-Aminobut-2-enoate aminohydrolase (spontaneous)
   2-Aminobut-2-enoate + H2O <=> 2-Oxobutanoate + Ammonium  (cytosol)
   Genes: A31I_RS12810
Subsystem: Glycine, serine and threonine metabolism

1. Acyl-CoA:1-O-alk-1-enyl-glycero-3-phosphocholine 2-O-acyltransferase
   Acyl coenzyme A + 1-Alkenylglycerophosphocholine <=> Choline plasmalogen + CoA + H+  (cytosol)
   Genes: WP_001213854.1
Subsystem: Ether lipid metabolism

1. biuret amidohydrolase
   Biuret + H2O <=> Allophanate + Ammonium  (cytosol)
   Genes: A31I_RS05470 or WP_000114984.1
2. Biuret amidohydrolase
   Biuret + H2O + H+ <=> CO2 + Ammonium + Urea  (cytosol)
   Genes: WP_000114984.1 or A31I_RS05470
Subsystem: Atrazine degradation

1. Benzamide diffusion extracellular to periplasm
   Benzamide [extracellular space] <=> Benzamide [periplasm]
Subsystem: Transport, extracellular

1. (3S)-citryl-CoA oxaloacetate-lyase (acetyl-CoA-forming)
   (3S)-Citryl-CoA <=> Acetyl-CoA + H+ + Oxaloacetate  (cytosol)
   Genes: A31I_RS16870 or WP_000478684.1
Subsystem: C5-branched dibasic acid metabolism

1. Cytochrome c peroxidase, EC 1.11.1.5
   2 Ferrocytochrome C + Hydrogen peroxide + 2 H+ => 2 Ferricytochrome c + 2 H2O  (cytosol)
   Genes: WP_000784836.1
2. Inorganic Diphosphatase, EC 3.6.1.1
   H2O + Diphosphate => H+ + 2 phosphate  (cytosol)
   Genes: A31I_RS00475 or WP_000055072.1
Subsystem: Oxidative phosphorylation

1. isochorismatase, EC 3.3.2.1
   H2O + Isochorismate => 2,3-Dihydro-2,3-dihydroxybenzoate + Pyruvate  (cytosol)
   Genes: A31I_RS19185 or A31I_RS02680
2. 2,3-dihydro-2,3-dihydroxybenzoate dehydrogenase, EC 1.3.1.28
   2,3-Dihydro-2,3-dihydroxybenzoate + NAD+ <=> 2,3-Dihydroxybenzoate + H+ + NADH  (cytosol)
   Genes: A31I_RS19180
Subsystem: Biosynthesis of siderophore group nonribosomal peptides

1. 2,3-Dimethylmalate pyruvate-lyase
   2,3-Dimethylmalate <=> Propionate + Pyruvate  (cytosol)
   Genes: WP_000639996.1
Subsystem: Nicotine degradation

1. (Gibberellin-9),2-oxoglutarate:oxygen oxidoreductase (3beta-hydroxylating)
   2-Oxoglutarate + Gibberellin A9 + O2 <=> CO2 + Gibberellin A4 + Succinate  (cytosol)
   Genes: WP_000004069.1
2. (Gibberellin-20),2-oxoglutarate:oxygen oxidoreductase (3beta-hydroxylating)
   2-Oxoglutarate + Gibberellin 20 + O2 => CO2 + Gibberellin 1 + Succinate  (cytosol)
   Genes: WP_000004069.1
Subsystem: Diterpenoid biosynthesis

1. B-galactosidase (Lactulose)
   H2O + Lactulose => D-Fructose + D-Galactose  (cytosol)
   Genes: 1182734.3.621_12.peg
Subsystem: Heparan sulfate degradation

1. glutamyl-tRNA reductase, EC 1.2.1.70
   L-Glutamyl-tRNA(Glu) + H+ + NADPH => L-Glutamate 1-semialdehyde + NADP+ + tRNA (Glu)  (cytosol)
   Genes: A31I_RS15655 or WP_001296006.1
2. Glutamyl-tRNA synthetase, EC 6.1.1.17
   ATP + L-glutamate + tRNA (Glu) => AMP + L-Glutamyl-tRNA(Glu) + Diphosphate  (cytosol)
   Genes: A31I_RS09995
Subsystem: tRNA Charging

1. Beta-Galactosidase, EC 3.2.1.23
   gibberellin A1(1-) + H2O => GA2 + D-Galactose  (cytosol)
   Genes: A31I_RS20275
Subsystem: Glycosphingolipid metabolism

1. Glutathione Peroxidase, EC 1.11.1.9
   5(S)-HPETE(1-) + 2 Reduced glutathione => 5(S)-HETE + Oxidized glutathione + H2O  (cytosol)
   Genes: A31I_RS13790 or WP_001154187.1
Subsystem: Arachidonic acid metabolism

1. Propanoyl Coenzyme A C-Acyltransferase cytosolic
   3a,7a-Dihydroxy-5b-24-oxocholestanoyl-CoA + CoA => chenodeoxycholoyl coenzyme a + Propanoyl-CoA  (cytosol)
   Genes: WP_012896738.1 or A31I_RS20290
2. Alcohol Dehydrogenase Bile Acid Biosynthesis
   NAD+ + 5beta-cholestane-3alpha,7alpha,26-triol <=> H+ + NADH + 3alpha,7alpha-dihydroxy-5beta-cholestan-26-al  (cytosol)
   Genes: WP_001058819.1 or A31I_RS14665 or WP_000645210.1 or A31I_RS00270 or WP_000061766.1 or A31I_RS20335 or A31I_RS03925 or A31I_RS15480 or WP_000234742.1 or A31I_RS18780 or WP_000646085.1
Subsystem: Bile acid synthesis

1. [Protein]-L-serine epimerase
   Protein serine <=> [Protein]-D-serine  (cytosol)
   Genes: WP_001312258.1 or A31I_RS01945
2. ATP:protein-L-histidine N(pi)-phosphotransferase
   ATP + Protein histidine => ADP + H+ + Protein N-pros-phosphohistidine  (cytosol)
   Genes: WP_000095707.1 or A31I_RS06250 or A31I_RS10420
Subsystem: Histone phosphorylation

1. cis-2-Methyl-5-isopropylhexa-2,5-dienal dehydrogenase
   cis-2-Methyl-5-isopropylhexa-2,5-dienal + H2O + NAD+ <=> cis-2-Methyl-5-isopropylhexa-2,5-dienoic acid + 2 H+ + NADH  (cytosol)
   Genes: A31I_RS04755 or WP_001289165.1 or WP_000799949.1
2. trans-2-Methyl-5-isopropylhexa-2,5-dienal dehydrogenase
   H2O + NAD+ + trans-2-Methyl-5-isopropylhexa-2,5-dienal <=> 2 H+ + NADH + trans-2-Methyl-5-isopropylhexa-2,5-dienoic acid  (cytosol)
   Genes: A31I_RS04755 or WP_000799949.1 or WP_001289165.1
Subsystem: Limonene and pinene degradation

1. Spore photoproduct lyase (EC 4.1.99.-)
   2-Methylnaphthalene + Fumarate => Naphthyl-2-methyl-succinic acid  (cytosol)
   Genes: WP_001076989.1
2. Acetyl-CoA:acetoacetyl-CoA transferase, alpha subunit (EC 2.8.3.8), EC 2.8.3.-
   Naphthyl-2-methyl-succinic acid + Succinyl-CoA <=> Naphthyl-2-methyl-succinyl-CoA + Succinate  (cytosol)
   Genes: (A31I_RS10770 or A31I_RS13870 or A31I_RS01495) and (A31I_RS13870 or A31I_RS10775 or A31I_RS01495)
Subsystem: Naphthalene degradation

1. Ornithine racemase
   Ornithine <=> D-ornithinium(1+)  (cytosol)
   Genes: A31I_RS02570 or A31I_RS10195
Subsystem: D-Arginine and D-ornithine metabolism

1. (Z)-phenylacetaldehyde-oxime hydro-lyase
   (Z)-Phenylacetaldehyde oxime <=> Benzyl cyanide + H2O  (cytosol)
   Genes: WP_001147314.1 or A31I_RS15900 or WP_000197847.1 or A31I_RS01480
Subsystem: Cyanoamino acid metabolism

1. (R)-Pantetheine Amidohydrolase, EC 3.5.1.92
   H2O + pantetheine => cysteaminium + (R)-Pantothenate  (cytosol)
   Genes: A31I_RS13640 or WP_000368514.1
2. ATP:Pantothenate 4-Phosphotransferase, EC 2.7.1.33
   N-[(R)-pantothenoyl]-L-cysteinate + ATP <=> N-((R)-4-Phosphopantothenoyl)-L-cysteine + ADP + H+  (cytosol)
   Genes: A31I_RS01905
Subsystem: CoA catabolism

1. RE1944, EC 2.3.1.65
   ATP + Lipoate <=> lipoyl-AMP(1-) + Diphosphate  (cytosol)
   Genes: A31I_RS22600 or A31I_RS22605
Subsystem: Lipoate metabolism

1. (R)-reticuline:NADP+ oxidoreductase
   1,2-Dehydroreticulinium + NADPH <=> NADP+ + (R)-Reticuline  (cytosol)
   Genes: A31I_RS04375
2. S-Adenosyl-L-methionine:unsaturated-phospholipid methyltransferase
   S-Adenosyl-L-methionine + Phospholipid olefinic fatty acid <=> S-Adenosyl-L-homocysteine + H+ + Phospholipid methylene fatty acid  (cytosol)
   Genes: A31I_RS02625 or A31I_RS18625 or WP_000265973.1
Subsystem: Isoquinoline alkaloid biosynthesis

1. Sedoheptulose 1,7-bisphosphate 1-phosphohydrolase
   H2O + Sedoheptulose 1,7-bisphosphate => phosphate + Sedoheptulose 7-phosphate  (cytosol)
   Genes: A31I_RS11740
Subsystem: Carbon fixation in photosynthetic organisms

1. Se-Adenosylselenohomocysteine Hydrolase, EC 3.3.1.1
   H2O + Se-Adenosylselenohomocysteine => Adenosine + Selenohomocysteine  (cytosol)
   Genes: A31I_RS02680
2. Selenophosphate Synthase, EC 2.7.9.3
   ATP + H2O + Selenide => AMP + phosphate + Selenophosphate  (cytosol)
   Genes: A31I_RS13545 or (WP_000371927.1 or WP_001296117.1)
Subsystem: Selenoamino acid metabolism